Starch and sucrose metabolism in Staphylococcus aureus subsp aureus 21200
Subsystem of AGORA2 Staphylococcus aureus subsp aureus 21200, a genome-scale metabolic model of Staphylococcus aureus subsp aureus 21200, version 2.01. It holds 5 reactions and 4 genes.

1. beta-fructofuranosidase (FFSD), EC 3.2.1.26
   H2O + Sucrose 6-phosphate => D-Fructose + D-Glucose 6-phosphate  (cytosol)

2. Alpha-Glucosidase (MALT), EC 3.2.1.20
   H2O + Maltose => 2 D-glucose  (cytosol)
   Genes: SA21200_RS05785

3. maltose-6-phosphate hydrolase (MALT6PH), EC 3.2.1.122
   H2O + Maltose 6-phosphate => D-Glucose 6-phosphate + D-glucose  (cytosol)

4. maltose O-acetyltransferase (MALTATr), EC 2.3.1.79
   Acetyl-CoA + Maltose <=> Acetyl-maltose + CoA  (cytosol)
   Genes: SA21200_RS12970 or SA21200_RS11085

5. trehalose-6-phosphate hydrolase (TRE6PH), EC 3.2.1.93
   H2O + alpha,alpha-Trehalose 6-phosphate => D-Glucose 6-phosphate + D-glucose  (cytosol)
   Genes: SA21200_RS08650

Genes: SA21200_RS05785, SA21200_RS12970, SA21200_RS11085, SA21200_RS08650